AGORA2 Escherichia coli EC4436: Biotin metabolism
Organism: Escherichia coli EC4436
19 reactions and 13 genes.

- L-alanine + proton + Pimeloyl-CoA <-> 8-Amino-7-oxononanoate + Carbon dioxide + Coenzyme A in the cytosol. 8-amino-7-oxononanoate synthase (EC 2.3.1.47), no gene assigned. MetaNetX MNXR733.
- 8-Amino-7-oxononanoate + S-Adenosyl-L-methionine <-> S-Adenosyl-4-methylthio-2-oxobutanoate + 7,8-Diaminononanoate in the cytosol. adenosylmethionine-8-amino-7-oxononanoate transaminase (EC 2.6.1.62), encoded by 1005532.3.864.peg. MetaNetX MNXR700.
- ATP + Carbon dioxide + 7,8-Diaminononanoate -> ADP + Dethiobiotin + 3 proton + hydrogenphosphate in the cytosol. dethiobiotin synthase (EC 6.3.3.3), encoded by 1005532.3.2034.peg or 1005532.3.868.peg. MetaNetX MNXR1455.
- S-Adenosyl-L-methionine + Dethiobiotin + Sulfur -> Biotin + 5-Deoxyadenosine + proton + L-methionine in the cytosol. Biotin synthase (EC 2.8.1.6), encoded by 1005532.3.865.peg. MetaNetX MNXR81823.
- Biotin amide + Water <-> Biotin + Ammonium in the cytosol. Biotin-amide amidohydrolase, encoded by ECEC4436_RS02660 or WP_001301638.1.
- d-biotin d-sulfoxide + proton + Nicotinamide adenine dinucleotide - reduced -> Biotin + Water + Nicotinamide adenine dinucleotide in the cytosol. Biotin sulfoxide reductase (EC 1.-.-.-), encoded by ECEC4436_RS04860 or WP_000185340.1. MetaNetX MNXR26767.
- d-biotin d-sulfoxide + proton + Nicotinamide adenine dinucleotide phosphate - reduced -> Biotin + Water + Nicotinamide adenine dinucleotide phosphate in the cytosol. Biotin sulfoxide reductase (EC 1.-.-.-), encoded by ECEC4436_RS04860 or WP_000185340.1. MetaNetX MNXR26768.
- Holocarboxylase (biotin covalent bound to Lys residue of apoC) + ATP + Bicarbonate -> ADP + Carboxybiotin-carboxyl-carrier protein + proton + hydrogenphosphate in the cytosol. biotin-carboxyl-carrier-protein:carbon-dioxide ligase (ADP-forming), encoded by (unknown gene and ECEC4436_RS06390 and ECEC4436_RS06385 and ECEC4436_RS02590) or WP_000815575.1.
- Biocytin + Water -> Biotin + L-lysine in the cytosol. Biotinidase (Biotin) (EC 3.5.1.12), encoded by ECEC4436_RS02660 or WP_001301638.1. MetaNetX MNXR96331.
- S-Adenosyl-L-methionine + Malonyl-CoA -> S-Adenosyl-L-homocysteine + Malonyl-CoA methyl ester in the cytosol. Malonyl-CoA methyltransferase BioC (EC 2.1.1.197), no gene assigned.
- proton + Malonyl-[acyl-carrier protein] + Malonyl-CoA methyl ester -> 3-ketoglutaryl-ACP methyl ester + Carbon dioxide + Coenzyme A in the cytosol. Malonyl-CoA condensation catalyzed by FabH, no gene assigned.
- 3-ketoglutaryl-ACP methyl ester + proton + Nicotinamide adenine dinucleotide phosphate - reduced -> 3-hydroxyglutaryl-ACP methyl ester + Nicotinamide adenine dinucleotide phosphate in the cytosol. 3-ketoacyl-ACP-reductase (FabG), no gene assigned.
- 3-hydroxyglutaryl-ACP methyl ester -> Enoylglutaryl-ACP methyl ester + Water in the cytosol. 3-hydroxyacyl-ACP-dehydratase (FabZ), no gene assigned.
- Enoylglutaryl-ACP methyl ester + proton + Nicotinamide adenine dinucleotide phosphate - reduced -> Glutaryl-ACP methyl ester + Nicotinamide adenine dinucleotide phosphate in the cytosol. Enoyl-ACP-reductase (FabI), no gene assigned.
- Glutaryl-ACP methyl ester + proton + Malonyl-[acyl-carrier protein] -> 3-ketopimeloyl-ACP methyl ester + acyl carrier protein + Carbon dioxide in the cytosol. Glutaryl-ACP condensation catalyzed by FabB or FabF, no gene assigned.
- 3-ketopimeloyl-ACP methyl ester + proton + Nicotinamide adenine dinucleotide phosphate - reduced -> 3-hydroxypimeloyl-ACP methyl ester + Nicotinamide adenine dinucleotide phosphate in the cytosol. 3-ketoacyl-ACP-reductase (FabG), no gene assigned.
- 3-hydroxypimeloyl-ACP methyl ester -> Enoylpimeloyl-ACP methyl ester + Water in the cytosol. 3-hydroxyacyl-ACP-dehydratase (FabZ), no gene assigned.
- Enoylpimeloyl-ACP methyl ester + proton + Nicotinamide adenine dinucleotide phosphate - reduced -> Nicotinamide adenine dinucleotide phosphate + Pimeloyl-ACP methyl ester in the cytosol. Enoyl-ACP-reductase (FabI), no gene assigned.
- Water + Pimeloyl-ACP methyl ester -> proton + methanol + Pimeloyl-ACP in the cytosol. Cleavage of ester from pimeloyl-ACP methyl ester (BioH) (EC 3.1.1.85), encoded by 1005532.3.4112_4.peg.